# Biosynthesis of cofactors - Thermoclostridium stercorarium subsp. stercorarium DSM 8532
KEGG pathway css01240
Organism: Thermoclostridium stercorarium subsp. stercorarium DSM 8532 (Prokaryotes > Bacteria > Clostridia > Thermoclostridium)
Projected from a reference pathway through KEGG orthologs, so not all of it need apply to this organism.
Class: Pathway map

NAD biosynthesis, aspartate => quinolinate => NAD (module M00115, complete in this genome):
Step 1: L-Aspartate => Iminoaspartate. L-Aspartate + Oxygen <=> Iminoaspartate + Hydrogen peroxide (R00481, EC 1.4.3.16). Catalysed by L-aspartate oxidase: nadB1 (Cst_c27170).
Step 2: Iminoaspartate => Quinolinate. Quinolinate + 2 H2O + Orthophosphate <=> Iminoaspartate + Glycerone phosphate (R04292, EC 2.5.1.72). Catalysed by quinolinate synthase: nadA (Cst_c15870).
Step 3: Quinolinate => Nicotinate D-ribonucleotide. Nicotinate D-ribonucleotide + Diphosphate + CO2 <=> Quinolinate + 5-Phospho-alpha-D-ribose 1-diphosphate (R03348, EC 2.4.2.19). Catalysed by nicotinate-nucleotide pyrophosphorylase (carboxylating): nadC (Cst_c27160).
Step 4: Nicotinate D-ribonucleotide => Deamino-NAD+. ATP + Nicotinate D-ribonucleotide <=> Diphosphate + Deamino-NAD+ (R03005, EC 2.7.7.18). Catalysed by nicotinate-nucleotide adenylyltransferase: nadD (Cst_c12160).
Step 5: Deamino-NAD+ => NAD+. ATP + Deamino-NAD+ + L-Glutamine + H2O <=> AMP + Diphosphate + NAD+ + L-Glutamate (R00257, EC 6.3.5.1). Catalysed by NAD+ synthase (glutamine-hydrolysing): nadE (Cst_c15300).

C1-unit interconversion, prokaryotes (module M00140, complete in this genome):
Step 1: Tetrahydrofolate => 5,10-Methylenetetrahydrofolate. 5,10-Methylenetetrahydrofolate + Glycine + H2O <=> Tetrahydrofolate + L-Serine (R00945, EC 2.1.2.1). Catalysed by glycine hydroxymethyltransferase: glyA (Cst_c07730).
Step 2: 5,10-Methylenetetrahydrofolate <=> 5,10-Methenyltetrahydrofolate. 5,10-Methylenetetrahydrofolate + NADP+ <=> 5,10-Methenyltetrahydrofolate + NADPH (R01220, EC 1.5.1.5). Catalysed by methylenetetrahydrofolate dehydrogenase (NADP+) / methenyltetrahydrofolate cyclohydrolase: folD (Cst_c14650).
Step 3: 5,10-Methenyltetrahydrofolate <=> 10-Formyltetrahydrofolate. 5,10-Methenyltetrahydrofolate + H2O <=> 10-Formyltetrahydrofolate + H+ (R01655, EC 3.5.4.9). Catalysed by methylenetetrahydrofolate dehydrogenase (NADP+) / methenyltetrahydrofolate cyclohydrolase: folD.
Step 4: 10-Formyltetrahydrofolate => Tetrahydrofolate. Tetrahydrofolate + Formate + ATP <=> ADP + Orthophosphate + 10-Formyltetrahydrofolate (R00943, EC 6.3.4.3). Catalysed by formate--tetrahydrofolate ligase: fhs (Cst_c01120).

Lipoic acid biosynthesis, plants and bacteria, octanoyl-ACP => dihydrolipoyl-E2/H (module M00881, complete in this genome):
Step 1: Octanoyl-[acp] => [Lipoyl-carrier protein E2]-N6-octanoyl-L-lysine. Octanoyl-[acp] + Lipoyl-carrier protein E2 <=> [Lipoyl-carrier protein E2]-N6-octanoyl-L-lysine + Acyl-carrier protein (R12427, EC 2.3.1.181). Catalysed by lipoyl(octanoyl) transferase: lipB (Cst_c06490).
Step 2: [Lipoyl-carrier protein E2]-N6-octanoyl-L-lysine => Enzyme N6-(dihydrolipoyl)lysine. [Lipoyl-carrier protein E2]-N6-octanoyl-L-lysine + [Fe-S] cluster scaffold protein carrying a [4Fe-4S]2+ cluster + 2 S-Adenosyl-L-methionine + 2 Reduced [2Fe-2S] ferredoxin + 8 H+ <=> Enzyme N6-(dihydrolipoyl)lysine + [Fe-S] cluster scaffold protein + 2 Hydrogen sulfide + 4 Fe2+ + 2 L-Methionine + 2 5'-Deoxyadenosine + 2 Oxidized [2Fe-2S] ferredoxin (R12423, EC 2.8.1.8). Catalysed by lipoyl synthase: lipA (Cst_c06500).
Step 3: From the substrate of step 1: Octanoyl-[acp] => [Glycine cleavage system H]-N6-octanoyl-L-lysine. Octanoyl-[acp] + Glycine cleavage system H <=> [Glycine cleavage system H]-N6-octanoyl-L-lysine + Acyl-carrier protein (R12428, EC 2.3.1.181). Catalysed by lipoyl(octanoyl) transferase: lipB.
Step 4: [Glycine cleavage system H]-N6-octanoyl-L-lysine => Dihydrolipoylprotein. [Glycine cleavage system H]-N6-octanoyl-L-lysine + [Fe-S] cluster scaffold protein carrying a [4Fe-4S]2+ cluster + 2 S-Adenosyl-L-methionine + 2 Reduced [2Fe-2S] ferredoxin + 8 H+ <=> Dihydrolipoylprotein + [Fe-S] cluster scaffold protein + 2 Hydrogen sulfide + 4 Fe2+ + 2 L-Methionine + 2 5'-Deoxyadenosine + 2 Oxidized [2Fe-2S] ferredoxin (R12424, EC 2.8.1.8). Catalysed by lipoyl synthase: lipA.

Pimeloyl-ACP biosynthesis, BioC-BioH pathway, malonyl-ACP => pimeloyl-ACP (module M00572, partly present):
Step 1: Malonyl-[acyl-carrier protein] => Malonyl-[acp] methyl ester. Reaction R09543. No gene is listed for this step.
Step 2: Malonyl-[acp] methyl ester => 3-Ketoglutaryl-[acp] methyl ester. Malonyl-[acp] methyl ester + Malonyl-[acyl-carrier protein] <=> 3-Ketoglutaryl-[acp] methyl ester + CO2 + Acyl-carrier protein (R10115, EC 2.3.1.179). Catalysed by 3-oxoacyl-[acyl-carrier-protein] synthase II: fabF (Cst_c11570).
Step 3: 3-Ketoglutaryl-[acp] methyl ester => 3-Hydroxyglutaryl-[acp] methyl ester. 3-Ketoglutaryl-[acp] methyl ester + NADPH + H+ <=> 3-Hydroxyglutaryl-[acp] methyl ester + NADP+ (R10116, EC 1.1.1.100). Catalysed by 3-oxoacyl-[acyl-carrier protein] reductase: fabG1 (Cst_c00430), fabG2 (Cst_c11550).
Step 4: 3-Hydroxyglutaryl-[acp] methyl ester => Enoylglutaryl-[acp] methyl ester. 3-Hydroxyglutaryl-[acp] methyl ester <=> Enoylglutaryl-[acp] methyl ester + H2O (R10117, EC 4.2.1.59). Catalysed by 3-hydroxyacyl-[acyl-carrier-protein] dehydratase: fabZ (Cst_c23780).
Step 5: Enoylglutaryl-[acp] methyl ester => Glutaryl-[acp] methyl ester. Enoylglutaryl-[acp] methyl ester + NADPH + H+ <=> Glutaryl-[acp] methyl ester + NADP+ (R10118, EC 1.3.1.10). Catalysed by enoyl-[acyl-carrier protein] reductase I: fabI (Cst_c09350).
Step 6: Glutaryl-[acp] methyl ester => 3-Ketopimeloyl-[acp] methyl ester. Glutaryl-[acp] methyl ester + Malonyl-[acyl-carrier protein] <=> 3-Ketopimeloyl-[acp] methyl ester + CO2 + Acyl-carrier protein (R10119, EC 2.3.1.179). Catalysed by 3-oxoacyl-[acyl-carrier-protein] synthase II: fabF.
Step 7: 3-Ketopimeloyl-[acp] methyl ester => 3-Hydroxypimeloyl-[acp] methyl ester. 3-Ketopimeloyl-[acp] methyl ester + NADPH + H+ <=> 3-Hydroxypimeloyl-[acp] methyl ester + NADP+ (R10120, EC 1.1.1.100). Catalysed by 3-oxoacyl-[acyl-carrier protein] reductase: fabG1, fabG2.
Step 8: 3-Hydroxypimeloyl-[acp] methyl ester => Enoylpimeloyl-[acp] methyl ester. 3-Hydroxypimeloyl-[acp] methyl ester <=> Enoylpimeloyl-[acp] methyl ester + H2O (R10121, EC 4.2.1.59). Catalysed by 3-hydroxyacyl-[acyl-carrier-protein] dehydratase: fabZ.
Step 9: Enoylpimeloyl-[acp] methyl ester => Pimeloyl-[acyl-carrier protein] methyl ester. Enoylpimeloyl-[acp] methyl ester + NADPH + H+ <=> Pimeloyl-[acyl-carrier protein] methyl ester + NADP+ (R10122, EC 1.3.1.10). Catalysed by enoyl-[acyl-carrier protein] reductase I: fabI.
Step 10: Pimeloyl-[acyl-carrier protein] methyl ester => Pimeloyl-[acyl-carrier protein]. Reaction R09725. No gene is listed for this step.

Thiamine biosynthesis, prokaryotes, AIR (+ DXP/tyrosine) => TMP/TPP (module M00127, partly present):
Step 1: Sulfur-carrier protein => Adenylyl-[sulfur-carrier protein]. Reaction R07459. No gene is listed for this step.
Step 2: Adenylyl-[sulfur-carrier protein] => Thiocarboxy-[sulfur-carrier protein]. [Enzyme]-S-sulfanylcysteine + Adenylyl-[sulfur-carrier protein] + Reduced acceptor <=> AMP + Thiocarboxy-[sulfur-carrier protein] + [Enzyme]-cysteine + Acceptor (R07461, EC 2.8.1.4). Catalysed by tRNA uracil 4-sulfurtransferase: thiI (Cst_c13390).
Step 3: New starting compound: L-Tyrosine => Iminoglycine. L-Tyrosine + S-Adenosyl-L-methionine + Reduced acceptor <=> Iminoglycine + 4-Cresol + 5'-Deoxyadenosine + L-Methionine + Acceptor (R10246, EC 4.1.99.19). Catalysed by 2-iminoacetate synthase: thiH (Cst_c06970).
Step 4: 1-Deoxy-D-xylulose 5-phosphate + Iminoglycine + Thiocarboxy-[sulfur-carrier protein] => 2-[(2R,5Z)-2-Carboxy-4-methylthiazol-5(2H)-ylidene]ethyl phosphate. Reaction R10247. No gene is listed for this step.
Step 5: 2-[(2R,5Z)-2-Carboxy-4-methylthiazol-5(2H)-ylidene]ethyl phosphate => 2-(2-Carboxy-4-methylthiazol-5-yl)ethyl phosphate. Reaction R09977. No gene is listed for this step.
Step 6: New starting compound: Aminoimidazole ribotide => 4-Amino-2-methyl-5-(phosphooxymethyl)pyrimidine. Aminoimidazole ribotide + S-Adenosyl-L-methionine <=> 4-Amino-2-methyl-5-(phosphooxymethyl)pyrimidine + 5'-Deoxyadenosine + L-Methionine + Formate + CO (R03472, EC 4.1.99.17). Catalysed by phosphomethylpyrimidine synthase: thiC (Cst_c23320).
Step 7: 4-Amino-2-methyl-5-(phosphooxymethyl)pyrimidine => 4-Amino-5-hydroxymethyl-2-methylpyrimidine diphosphate. ATP + 4-Amino-2-methyl-5-(phosphooxymethyl)pyrimidine <=> ADP + 4-Amino-5-hydroxymethyl-2-methylpyrimidine diphosphate (R04509, EC 2.7.4.7). Catalysed by hydroxymethylpyrimidine/phosphomethylpyrimidine kinase: thiDE1 (Cst_c18380), thiDE2 (Cst_c18390).
Step 8: 4-Amino-5-hydroxymethyl-2-methylpyrimidine diphosphate + 2-(2-Carboxy-4-methylthiazol-5-yl)ethyl phosphate => Thiamin monophosphate. 4-Amino-5-hydroxymethyl-2-methylpyrimidine diphosphate + 2-(2-Carboxy-4-methylthiazol-5-yl)ethyl phosphate <=> Thiamin monophosphate + Diphosphate + CO2 (R10712, EC 2.5.1.3). Catalysed by thiamine-phosphate pyrophosphorylase: thiEC (Cst_c18410).
Step 9: Thiamin monophosphate => Thiamin diphosphate. Reaction R00617. No gene is listed for this step.

Adenine ribonucleotide biosynthesis, IMP => ADP,ATP (module M00049, partly present):
Step 1: IMP => N6-(1,2-Dicarboxyethyl)-AMP. GTP + IMP + L-Aspartate <=> GDP + Orthophosphate + N6-(1,2-Dicarboxyethyl)-AMP (R01135, EC 6.3.4.4). Catalysed by adenylosuccinate synthase: purA (Cst_c17860).
Step 2: N6-(1,2-Dicarboxyethyl)-AMP => AMP. N6-(1,2-Dicarboxyethyl)-AMP <=> Fumarate + AMP (R01083, EC 4.3.2.2). Catalysed by adenylosuccinate lyase: purB (Cst_c13020).
Step 3: AMP => ADP. ATP + AMP <=> 2 ADP (R00127, EC 2.7.4.3). Catalysed by adenylate kinase: adk (Cst_c26240).
Step 4: ADP => ATP. Reaction R00331. No gene is listed for this step.

Pyrimidine ribonucleotide biosynthesis, UMP => UDP/UTP,CDP/CTP (module M00052, partly present):
Step 1: UMP <=> UDP. ATP + UMP <=> ADP + UDP (R00158, EC 2.7.4.22). Catalysed by uridylate kinase: pyrH (Cst_c13690).
Step 2: UDP <=> UTP. Reaction R00156. No gene is listed for this step.
Step 3: UTP => CTP. ATP + UTP + Ammonia <=> ADP + Orthophosphate + CTP (R00571, EC 6.3.4.2). Catalysed by CTP synthase: pyrG (Cst_c17760). Alternatively: ATP + UTP + L-Glutamine + H2O <=> ADP + Orthophosphate + CTP + L-Glutamate (R00573, EC 6.3.4.2). Catalysed by CTP synthase: pyrG.
Step 4: CTP <=> CDP. Reaction R00570. No gene is listed for this step.

Coenzyme A biosynthesis, pantothenate => CoA (module M00120, partly present):
Step 1: Pantothenate => D-4'-Phosphopantothenate. ATP + Pantothenate <=> ADP + D-4'-Phosphopantothenate (R03018, EC 2.7.1.33). Catalysed by type III pantothenate kinase: coaX (Cst_c26720); type II pantothenate kinase: Cst_c11600.
Step 2: D-4'-Phosphopantothenate => (R)-4'-Phosphopantothenoyl-L-cysteine. Reaction R04230 or R04231. No gene is listed for this step.
Step 3: (R)-4'-Phosphopantothenoyl-L-cysteine => Pantetheine 4'-phosphate. Reaction R03269. No gene is listed for this step.
Step 4: Pantetheine 4'-phosphate => Dephospho-CoA. ATP + Pantetheine 4'-phosphate <=> Diphosphate + Dephospho-CoA (R03035, EC 2.7.7.3). Catalysed by pantetheine-phosphate adenylyltransferase: coaD (Cst_c07850).
Step 5: Dephospho-CoA => CoA. ATP + Dephospho-CoA <=> ADP + CoA (R00130, EC 2.7.1.24). Catalysed by dephospho-CoA kinase: coaE (Cst_c09650).

Biotin biosynthesis, pimeloyl-ACP/CoA => biotin (module M00123, partly present):
Step 1: Pimeloyl-[acyl-carrier protein] => 8-Amino-7-oxononanoate. Pimeloyl-[acyl-carrier protein] + L-Alanine <=> 8-Amino-7-oxononanoate + Acyl-carrier protein + CO2 (R10124, EC 2.3.1.47). Catalysed by 8-amino-7-oxononanoate synthase: Cst_c23550.
Step 2: New starting compound: Pimeloyl-CoA => 8-Amino-7-oxononanoate. Pimeloyl-CoA + L-Alanine <=> 8-Amino-7-oxononanoate + CoA + CO2 (R03210, EC 2.3.1.47). Catalysed by 8-amino-7-oxononanoate synthase: Cst_c23550.
Step 3: 8-Amino-7-oxononanoate => 7,8-Diaminononanoate. Reaction R03231. No gene is listed for this step.
Step 4: 7,8-Diaminononanoate => Dethiobiotin. Reaction R03182. No gene is listed for this step.
Step 5: Dethiobiotin => Biotin. Dethiobiotin + Sulfur donor + 2 S-Adenosyl-L-methionine + 2 e- + 2 H+ <=> Biotin + 2 L-Methionine + 2 5'-Deoxyadenosine (R01078, EC 2.8.1.6). Catalysed by biotin synthase: Cst_c06960.

Further reactions:
* L-Glutamate => L-Glutamyl-tRNA(Glu). tRNA(Glu) + L-Glutamate + ATP <=> L-Glutamyl-tRNA(Glu) + Diphosphate + AMP (R05578, EC 6.1.1.17). Catalysed by glutamyl-tRNA synthetase: gltX (Cst_c21680).
* Riboflavin => FMN. ATP + Riboflavin <=> ADP + FMN (R00549, EC 2.7.1.26). Catalysed by riboflavin kinase / FMN adenylyltransferase: ribF (Cst_c10930).
* FMN => FAD. ATP + FMN <=> Diphosphate + FAD (R00161, EC 2.7.7.2). Catalysed by riboflavin kinase / FMN adenylyltransferase: ribF.
* 1,4-Dihydroxy-2-naphthoate + all-trans-Polyprenyl diphosphate => Demethylmenaquinol. all-trans-Polyprenyl diphosphate + 1,4-Dihydroxy-2-naphthoate <=> Demethylmenaquinol + Diphosphate + CO2 (R10757, EC 2.5.1.74). Catalysed by 1,4-dihydroxy-2-naphthoate polyprenyltransferase: Cst_c02470.
* Cob(II)yrinate a,c diamide => Adenosyl cobyrinate a,c diamide. 2 ATP + 2 Cob(II)yrinate a,c diamide + [Reduced NADPH---hemoprotein reductase] <=> 2 Triphosphate + 2 Adenosyl cobyrinate a,c diamide + [Oxidized NADPH---hemoprotein reductase] (R12184, EC 2.5.1.17). Catalysed by cob(I)alamin adenosyltransferase: btuR (Cst_c14830).
* L-Formylkynurenine => L-Kynurenine. L-Formylkynurenine + H2O <=> Formate + L-Kynurenine (R01959, EC 3.5.1.9). Catalysed by arylformamidase: kynB (Cst_c09260), Cst_c12330.
* D-Fructose 6-phosphate => D-Mannose 6-phosphate. D-Mannose 6-phosphate <=> D-Fructose 6-phosphate (R00772, EC 5.3.1.8). Catalysed by mannose-6-phosphate isomerase: manA2 (Cst_c12050).
* D-Mannose 1-phosphate => GDP-mannose. GTP + D-Mannose 1-phosphate <=> Diphosphate + GDP-mannose (R00885, EC 2.7.7.13). Catalysed by mannose-1-phosphate guanylyltransferase: mpg (Cst_c00690).
* 7,8-Dihydroneopterin => 6-(Hydroxymethyl)-7,8-dihydropterin. 7,8-Dihydroneopterin <=> Glycolaldehyde + 6-(Hydroxymethyl)-7,8-dihydropterin (R03504, EC 4.1.2.25). Catalysed by 7,8-dihydroneopterin aldolase/epimerase/oxygenase: folB (Cst_c07320).
* 6-(Hydroxymethyl)-7,8-dihydropterin => Dihydropteroate. 6-(Hydroxymethyl)-7,8-dihydropterin + 4-Aminobenzoate <=> Dihydropteroate + H2O (R03066, EC 2.5.1.15). Catalysed by dihydropteroate synthase: folP (Cst_c07310).
* 6-Hydroxymethyl-7,8-dihydropterin diphosphate => Dihydropteroate. 6-Hydroxymethyl-7,8-dihydropterin diphosphate + 4-Aminobenzoate <=> Diphosphate + Dihydropteroate (R03067, EC 2.5.1.15). Catalysed by dihydropteroate synthase: folP.
* Dihydropteroate => Dihydrofolate. ATP + Dihydropteroate + L-Glutamate <=> ADP + Orthophosphate + Dihydrofolate (R02237, EC 6.3.2.12, 6.3.2.17). Catalysed by dihydrofolate synthase / folylpolyglutamate synthase: folC (Cst_c06710).
* D-Glucose 1-phosphate => UDP-glucose. UTP + D-Glucose 1-phosphate <=> Diphosphate + UDP-glucose (R00289, EC 2.7.7.9). Catalysed by UTP--glucose-1-phosphate uridylyltransferase: gtaB (Cst_c03280).
* beta-D-Glucuronoside => D-Glucuronate. H2O + beta-D-Glucuronoside <=> D-Glucuronate + Alcohol (R01478, EC 3.2.1.31). Catalysed by beta-glucuronidase: uidA (Cst_c13910).
* D-Glucuronate => L-Gulonate. L-Gulonate + NADP+ <=> D-Glucuronate + NADPH + H+ (R01481, EC 1.1.1.2). Catalysed by alcohol dehydrogenase (NADP+): dkgA (Cst_c01000).
* 2-Oxo-3-hydroxy-4-phosphobutanoate <=> O-Phospho-4-hydroxy-L-threonine. O-Phospho-4-hydroxy-L-threonine + 2-Oxoglutarate <=> 2-Oxo-3-hydroxy-4-phosphobutanoate + L-Glutamate (R05085, EC 2.6.1.52). Catalysed by phosphoserine aminotransferase: serC (Cst_c05090).
* Thiamin monophosphate => Thiamine. Thiamin monophosphate + H2O <=> Thiamine + Orthophosphate (R02135, EC 3.1.3.1). Catalysed by alkaline phosphatase: phoA (Cst_c19700).
* Thiamine => Thiamin diphosphate. ATP + Thiamine <=> AMP + Thiamin diphosphate (R00619, EC 2.7.6.2). Catalysed by thiamine pyrophosphokinase: thiN (Cst_c20600).
* L-Glutamine => Carbamoyl phosphate. 2 ATP + L-Glutamine + HCO3- + H2O <=> 2 ADP + Orthophosphate + L-Glutamate + Carbamoyl phosphate (R00575, EC 6.3.5.5). Catalysed by carbamoyl-phosphate synthase large subunit: carB1 (Cst_c08260), carB2 (Cst_c23590); carbamoyl-phosphate synthase small subunit: carA (Cst_c08270).
* Carbamoyl phosphate => N-Carbamoyl-L-aspartate. Carbamoyl phosphate + L-Aspartate <=> Orthophosphate + N-Carbamoyl-L-aspartate (R01397, EC 2.1.3.2). Catalysed by aspartate carbamoyltransferase catalytic subunit: pyrB (Cst_c21000).
* N-Carbamoyl-L-aspartate => (S)-Dihydroorotate. (S)-Dihydroorotate + H2O <=> N-Carbamoyl-L-aspartate (R01993, EC 3.5.2.3). Catalysed by dihydroorotase: pyrC (Cst_c20990).
* (S)-Dihydroorotate => Orotate. (S)-Dihydroorotate + NAD+ <=> Orotate + H+ + NADH (R01869, EC 1.3.1.14). Catalysed by dihydroorotate dehydrogenase electron transfer subunit: pyrK (Cst_c06410); dihydroorotate dehydrogenase (NAD+) catalytic subunit: pyrD (Cst_c06420).
* Orotidine 5'-phosphate => UMP. Orotidine 5'-phosphate <=> UMP + CO2 (R00965, EC 4.1.1.23). Catalysed by orotidine-5'-phosphate decarboxylase: pyrF (Cst_c20980).
* L-Valine <=> 3-Methyl-2-oxobutanoic acid. L-Valine + 2-Oxoglutarate <=> 3-Methyl-2-oxobutanoic acid + L-Glutamate (R01214, EC 2.6.1.42). Catalysed by branched-chain amino acid aminotransferase: ilvK (Cst_c12730).
* 3-Aminopropanal => beta-Alanine. 3-Aminopropanal + NAD+ + H2O <=> beta-Alanine + NADH + H+ (R00904, EC 1.2.1.3). Catalysed by aldehyde dehydrogenase (NAD+): alkH (Cst_c21730).
* 7,8-Dihydroneopterin 3'-triphosphate => 7,8-Dihydroneopterin. 7,8-Dihydroneopterin 3'-triphosphate + 3 H2O <=> 7,8-Dihydroneopterin + 3 Orthophosphate (R04620, EC 3.1.3.1). Catalysed by alkaline phosphatase: phoA.
* GTP => 7,8-Dihydroneopterin 3'-triphosphate. GTP + H2O <=> 7,8-Dihydroneopterin 3'-triphosphate + Formate (R00424, EC 3.5.4.16). Catalysed by GTP cyclohydrolase IA: folE (Cst_c07340).
* 4-Methyl-5-(2-phosphooxyethyl)thiazole + 4-Amino-5-hydroxymethyl-2-methylpyrimidine diphosphate => Thiamin monophosphate. 4-Amino-5-hydroxymethyl-2-methylpyrimidine diphosphate + 4-Methyl-5-(2-phosphooxyethyl)thiazole <=> Diphosphate + Thiamin monophosphate (R03223, EC 2.5.1.3). Catalysed by thiamine-phosphate pyrophosphorylase: thiEC.
* NAD+ => NADP+. ATP + NAD+ <=> ADP + NADP+ (R00104, EC 2.7.1.23). Catalysed by NAD+ kinase: ppnK (Cst_c22450).
* Tetrahydrofolate <=> THF-L-glutamate. ATP + Tetrahydrofolate + L-Glutamate <=> ADP + Orthophosphate + THF-L-glutamate (R00942, EC 6.3.2.17). Catalysed by dihydrofolate synthase / folylpolyglutamate synthase: folC.
* 4-Amino-5-hydroxymethyl-2-methylpyrimidine => 4-Amino-2-methyl-5-(phosphooxymethyl)pyrimidine. ATP + 4-Amino-5-hydroxymethyl-2-methylpyrimidine <=> ADP + 4-Amino-2-methyl-5-(phosphooxymethyl)pyrimidine (R03471, EC 2.7.1.49). Catalysed by hydroxymethylpyrimidine/phosphomethylpyrimidine kinase: thiDE1, thiDE2.
* 5-(2-Hydroxyethyl)-4-methylthiazole => 4-Methyl-5-(2-phosphooxyethyl)thiazole. ATP + 5-(2-Hydroxyethyl)-4-methylthiazole <=> ADP + 4-Methyl-5-(2-phosphooxyethyl)thiazole (R04448, EC 2.7.1.50). Catalysed by hydroxyethylthiazole kinase: thiM (Cst_c18420).
* Enzyme N6-(dihydrolipoyl)lysine <=> Enzyme N6-(lipoyl)lysine. Enzyme N6-(dihydrolipoyl)lysine + NAD+ <=> Enzyme N6-(lipoyl)lysine + NADH + H+ (R07618, EC 1.8.1.4). Catalysed by dihydrolipoyl dehydrogenase: lpdA (Cst_c08640).
* L-Methionine => S-Adenosyl-L-methionine. Orthophosphate + Diphosphate + S-Adenosyl-L-methionine <=> ATP + L-Methionine + H2O (R00177, EC 2.5.1.6). Catalysed by S-adenosylmethionine synthetase: metK1 (Cst_c23370), metK2 (Cst_c25930).
* Nicotinate => Nicotinate D-ribonucleotide. Nicotinate D-ribonucleotide + Diphosphate + ADP + Orthophosphate <=> Nicotinate + 5-Phospho-alpha-D-ribose 1-diphosphate + ATP + H2O + H+ (R01724, EC 6.3.4.21). Catalysed by nicotinate phosphoribosyltransferase: pncB (Cst_c25470).
* Cob(I)alamin => Cobamide coenzyme. ATP + Cob(I)alamin <=> Triphosphate + Cobamide coenzyme (R01492, EC 2.5.1.17). Catalysed by cob(I)alamin adenosyltransferase: btuR.
* L-Cysteine => [Enzyme]-S-sulfanylcysteine. [Enzyme]-cysteine + L-Cysteine <=> [Enzyme]-S-sulfanylcysteine + L-Alanine (R07460, EC 2.8.1.7). Catalysed by cysteine desulfurase: iscS1 (Cst_c09150), iscS2 (Cst_c13400).
* THF-polyglutamate <=> THF-polyglutamate. ATP + THF-polyglutamate(n) + L-Glutamate <=> ADP + Orthophosphate + THF-polyglutamate(n+1) (R04241, EC 6.3.2.17). Catalysed by dihydrofolate synthase / folylpolyglutamate synthase: folC.

Other genes on the map:
* folK (Cst_c07330): 2-amino-4-hydroxy-6-hydroxymethyldihydropteridine pyrophosphokinase FolK [K00950; EC 2.7.6.3]

Modules complete in this genome:
* C1-unit interconversion, prokaryotes (M00140)
* NAD biosynthesis, aspartate => quinolinate => NAD (M00115)
* Lipoic acid biosynthesis, plants and bacteria, octanoyl-ACP => dihydrolipoyl-E2/H (M00881)
